A KEGG organism pathway
Organism: Candidatus Arthromitus sp. SFB-mouse-Yit (Prokaryotes > Bacteria > Clostridia > Neoarthromitus)
Projected from a reference pathway through KEGG orthologs, so not all of it need apply to this organism.

Reaction sequence 1 (genes listed for only part of it)
1. Tetrahydrofolate <=> 5,10-Methylenetetrahydrofolate. 5,10-Methylenetetrahydrofolate + Glycine + H2O <=> Tetrahydrofolate + L-Serine (R00945, EC 2.1.2.1). Catalysed by glycine hydroxymethyltransferase: glyA (MOUSESFB_0796).
2. 5,10-Methylenetetrahydrofolate <=> 5,10-Methenyltetrahydrofolate. 5,10-Methylenetetrahydrofolate + NADP+ <=> 5,10-Methenyltetrahydrofolate + NADPH (R01220, EC 1.5.1.5). Catalysed by methylenetetrahydrofolate dehydrogenase (NADP+) / methenyltetrahydrofolate cyclohydrolase: folD (MOUSESFB_0821).
3. 5,10-Methenyltetrahydrofolate <=> 10-Formyltetrahydrofolate. 5,10-Methenyltetrahydrofolate + H2O <=> 10-Formyltetrahydrofolate + H+ (R01655, EC 3.5.4.9). Catalysed by methylenetetrahydrofolate dehydrogenase (NADP+) / methenyltetrahydrofolate cyclohydrolase: folD.
4. 10-Formyltetrahydrofolate <=> Tetrahydrofolate. Reaction R00943. No gene is listed for this step.

Further reactions
* 5,10-Methylenetetrahydrofolate <=> Dihydrofolate. dUMP + 5,10-Methylenetetrahydrofolate <=> Dihydrofolate + dTMP (R02101, EC 2.1.1.45). Catalysed by thymidylate synthase: thyA (MOUSESFB_0424).
* Dihydrofolate <=> Tetrahydrofolate. Tetrahydrofolate + NAD+ <=> Dihydrofolate + NADH + H+ (R00936, EC 1.5.1.3). Catalysed by dihydrofolate reductase: MOUSESFB_0423.
* Dihydrofolate <=> Tetrahydrofolate. Tetrahydrofolate + NADP+ <=> Dihydrofolate + NADPH + H+ (R00939, EC 1.5.1.3). Catalysed by dihydrofolate reductase: MOUSESFB_0423.
* 10-Formyltetrahydrofolate => Tetrahydrofolate. L-Methionyl-tRNA + 10-Formyltetrahydrofolate <=> Tetrahydrofolate + N-Formylmethionyl-tRNA (R03940, EC 2.1.2.9). Catalysed by methionyl-tRNA formyltransferase: fmt (MOUSESFB_0560).
* Folate => Tetrahydrofolate. Tetrahydrofolate + 2 NAD+ <=> Folate + 2 NADH + 2 H+ (R00937, EC 1.5.1.3). Catalysed by dihydrofolate reductase: MOUSESFB_0423.
* Folate => Tetrahydrofolate. Tetrahydrofolate + 2 NADP+ <=> Folate + 2 NADPH + 2 H+ (R00940, EC 1.5.1.3). Catalysed by dihydrofolate reductase: MOUSESFB_0423.
* Folate <=> Dihydrofolate. Dihydrofolate + NAD+ <=> Folate + NADH + H+ (R02235, EC 1.5.1.3). Catalysed by dihydrofolate reductase: MOUSESFB_0423.
* Folate <=> Dihydrofolate. Dihydrofolate + NADP+ <=> Folate + NADPH + H+ (R02236, EC 1.5.1.3). Catalysed by dihydrofolate reductase: MOUSESFB_0423.

This pathway is One carbon pool by folate - Candidatus Arthromitus sp. SFB-mouse-Yit.
KEGG pathway asm00670
Class: Metabolism > Metabolism of cofactors and vitamins
